One subsystem of SRR9205708.asm1 (Gibbons-Lab/2021_microbiome_course_data), a genome-scale metabolic model of an organism or community that the file does not name: 8 reactions and 5 genes.
The model file names no subsystems; reactions are grouped by the subsystem or pathway that their identifiers have in BiGG, VMH, KEGG or MetaCyc, so a group may be only a fragment of its pathway.

1. 2 Methylprop 2 enoyl CoA  2 Methylbut 2 enoyl CoA, EC 4.2.1.17
   Trans-2-Methylbut-2-enoyl-CoA + H2O => (S)-3-Hydroxy-2-methylbutyryl-CoA  (cytosol)
   Genes: k141_32_84
   Rhea 31119, 31120; KEGG R04204; MetaNetX MNXR97894

2. 3 hydroxyacyl CoA dehydrogenase  2 Methylacetoacetyl CoA, EC 1.1.1.178, 1.1.1.35
   (S)-3-Hydroxy-2-methylbutyryl-CoA + NAD+ <=> 2-Methyl-3-acetoacetyl-CoA + H+ + NADH  (cytosol)
   Genes: k141_20_3
   Rhea 13281, 13282; KEGG R04203; MetaNetX MNXR100550

3. 2-Methylacetyl-CoA thiolase, EC 2.3.1.16, 2.3.1.9
   2-Methyl-3-acetoacetyl-CoA + CoA => Acetyl-CoA + Propanoyl-CoA  (cytosol)
   Rhea 30719, 30720; KEGG R00927; MetaNetX MNXR95195

4. Methylcrotonoyl-CoA carboxylase, EC 6.4.1.4
   3-Methylbut-2-enoyl-CoA + ATP + Bicarbonate => 3-Methylglutaconyl-CoA + ADP + H+ + Phosphate  (cytosol)
   Genes: k141_76_21
   KEGG R04138; MetaNetX MNXR101411

5. Methylglutaconyl-CoA hydratase, EC 4.2.1.18
   3-Methylglutaconyl-CoA + H2O <=> Hydroxymethylglutaryl CoA  (cytosol)
   MetaNetX MNXR101513

6. 2-oxoisovalerate dehydrogenase (acylating; 4-methyl-2-oxopentaoate), EC 1.2.1.25
   4-Methyl-2-oxopentanoate + CoA + NAD+ <=> CO2 + Isovaleryl-CoA + NADH  (cytosol)
   Genes: k141_45_15 or k141_51_9
   Rhea 25177, 25178; KEGG R01651; MetaNetX MNXR102172

7. 2-oxoisovalerate dehydrogenase (acylating; 3-methyl-2-oxobutanoate), EC 1.2.1.25
   3-Methyl-2-oxobutanoate + CoA + NAD+ => CO2 + Isobutyryl-CoA + NADH  (cytosol)
   Genes: k141_45_15 or k141_51_9
   Rhea 13997, 13998; KEGG R01210; MetaNetX MNXR102173

8. 2-oxoisovalerate dehydrogenase (acylating; 3-methyl-2-oxopentanoate), EC 1.2.1.25
   (S)-3-Methyl-2-oxopentanoate + CoA + NAD+ => 2-Methylbutanoyl-CoA + CO2 + NADH  (cytosol)
   Genes: k141_45_15 or k141_51_9
   Rhea 30907, 30908; MetaNetX MNXR102174

Subsystem: Valine, leucine and isoleucine degradation